One subsystem of KBase model GCF_000085865.1, a genome-scale metabolic model of Metamycoplasma hominis ATCC 23114: 4 reactions.
The model file names no subsystems; reactions are grouped by the subsystem or pathway that their identifiers have in BiGG, VMH, KEGG or MetaCyc, so a group may be only a fragment of its pathway.

- H2O + NAD + Nitrous oxide → NADH + H+ + 2 NO in the cytosol. nitrous-oxide:NAD+ oxidoreductase (EC 1.7.1.14), no gene assigned. KEGG R02492.
- H2O + Cytochrome c3+ + NO → 2 H+ + Nitrite + Cytochrome c2+ in the cytosol. nitric-oxide:ferricytochrome-c oxidoreductase (EC 1.7.2.1), no gene assigned. KEGG R00783.
- 8 H+ + Nitrite + 6 Reducedferredoxin → 2 H2O + NH3 + 6 Oxidizedferredoxin in the cytosol. Ammonia:ferredoxin oxidoreductase (EC 1.7.7.1), no gene assigned. KEGG R00790.
- 16 ADP + 16 Phosphate + 2 NH3 + 6 H+ + 8 Oxidizedferredoxin + H2 → 16 H2O + 16 ATP + N2 + 8 Reducedferredoxin in the cytosol. reduced ferredoxin:dinitrogen oxidoreductase (ATP-hydrolysing) (EC 1.18.6.1), no gene assigned. KEGG R05185.

Subsystem: Nitrogen metabolism